# Cardiolipin Biosynthesis CL(22:5(7Z,10Z,13Z,16Z,19Z)/20:5(5Z,8Z,11Z,14Z,17Z)/14:0/20:2(11Z,14Z)) (SMP0252459)

Organism: Homo sapiens
Category: Metabolite Pathway / Metabolic

## Description
Cardiolipin (CL) is an important component of the inner mitochondrial membrane where it constitutes about 20% of the total lipid composition. It is essential for the optimal function of numerous enzymes that are involved in mitochondrial energy metabolism (Wikipedia). Cardiolipin biosynthesis occurs mainly in the mitochondria, but there also exists an alternative synthesis route for CDP-diacylglycerol that takes place in the endoplasmic reticulum. This second route may supplement this pathway. All membrane-localized enzymes are coloured dark green in the image. First, dihydroxyacetone phosphate (or glycerone phosphate) from glycolysis is used by the cytosolic enzyme glycerol-3-phosphate dehydrogenase [NAD(+)] to synthesize sn-glycerol 3-phosphate. Second, the mitochondrial outer membrane enzyme glycerol-3-phosphate acyltransferase esterifies an acyl-group to the sn-1 position of sn-glycerol 3-phosphate to form 1-acyl-sn-glycerol 3-phosphate (lysophosphatidic acid or LPA). Third, the enzyme 1-acyl-sn-glycerol-3-phosphate acyltransferase converts LPA into phosphatidic acid (PA or 1,2-diacyl-sn-glycerol 3-phosphate) by esterifying an acyl-group to the sn-2 position of the glycerol backbone. PA is then transferred to the inner mitochondrial membrane to continue cardiolipin synthesis. Fourth, magnesium-dependent phosphatidate cytidylyltransferase catalyzes the conversion of PA into CDP-diacylglycerol. Fifth, CDP-diacylglycerol--glycerol-3-phosphate 3-phosphatidyltransferase synthesizes phosphatidylglycerophosphate (PGP). Sixth, phosphatidylglycerophosphatase and protein-tyrosine phosphatase dephosphorylates PGP to form phosphatidylglycerol (PG). Last, cardiolipin synthase catalyzes the synthesis of cardiolipin by transferring a phosphatidyl group from a second CDP-diacylglycerol to PG. It requires a divalent metal cation cofactor.

## Reactions among these elements
1. Dihydroxyacetone phosphate + NADH => Glycerol 3-phosphate + NAD; catalysed by Glycerol-3-phosphate dehydrogenase [NAD(+)], cytoplasmic (GPD1)
2. Clupanodonoyl-CoA + Glycerol 3-phosphate => Coenzyme A + LysoPA(22:5(7Z,10Z,13Z,16Z,19Z)/0:0); catalysed by Glycerol-3-phosphate acyltransferase (GPAM)

## Proteins
Glycerol-3-phosphate dehydrogenase [NAD(+)], cytoplasmic (GPD1, P21695); 1-Acyl-sn-glycerol-3-phosphate acyltransferase epsilon (AGPAT5, Q9NUQ2); Phosphatidate cytidylyltransferase 2 (CDS2, O95674); CDP-diacylglycerol--glycerol-3-phosphate 3-phosphatidyltransferase, mitochondrial (PGS1, Q32NB8); Phosphatidylglycerophosphatase and protein-tyrosine phosphatase 1 (PTPMT1, Q8WUK0); Cardiolipin synthase (CRLS1, Q9UJA2); Glycerol-3-phosphate acyltransferase

## Genes in the diagram
GPAM

## Metabolites
Clupanodonoyl-CoA; Coenzyme A; Cytidine monophosphate; Cytidine triphosphate; Dihydroxyacetone phosphate; Eicosapentaenoyl-CoA; Glycerol 3-phosphate; Hydrogen Ion; LysoPA(22:5(7Z,10Z,13Z,16Z,19Z)/0:0); NAD; NADH; PA(22:5(7Z,10Z,13Z,16Z,19Z)/20:5(5Z,8Z,11Z,14Z,17Z)); PG(16:0/16:0); Phosphate; Pyrophosphate; Water

## References
PMID 16678169, PMID 21173190, PMID 22409430, PMID 18238778, PMID 24549054, PMID 7772607, PMID 14702039, PMID 17974005